Insect hormone biosynthesis in Deinococcus deserti (strain VCD115 / DSM 17065 / LMG 22923)
Subsystem of Path2Models BMID000000140386, a genome-scale metabolic model of Deinococcus deserti (strain VCD115 / DSM 17065 / LMG 22923). It holds 1 reaction.
The model assigns no subsystems; reactions are grouped by the KEGG pathway of their KEGG reaction, so a group may be only a fragment of its pathway. Arrows are two-way because the pipeline did not curate directions.

1. 2-trans,6-trans-farnesol:NADP+ 1-oxidoreductase, EC 1.1.1.216
   H(+) + (2E,6E)-farnesal + NADPH <-> (2E,6E)-farnesol + NADP(+)  (intracellular)